One subsystem of Path2Models BMID000000140755, a genome-scale metabolic model of Treponema pallidum subsp. pertenue (strain Samoa D): 11 reactions and 7 genes.
The model assigns no subsystems; reactions are grouped by the KEGG pathway of their KEGG reaction, so a group may be only a fragment of its pathway. Arrows are two-way because the pipeline did not curate directions.

1. Nicotinate D-ribonucleoside:orthophosphate ribosyltransferase, EC 2.4.2.1
   H(+) + nicotinate + alpha-D-ribose 1-phosphate(2-) <=> beta-D-ribosylnicotinate + phosphate  (intracellular)
   Genes: TPESAMD_0734

2. Nicotinate D-ribonucleotide phosphohydrolase, EC 3.1.3.5
   nicotinate beta-D-ribonucleotide + H2O <=> beta-D-ribosylnicotinate + phosphate  (intracellular)
   Genes: TPESAMD_0104 or TPESAMD_0419

3. Nicotinate D-ribonucleotide:diphosphate phosphoribosyltransferase, EC 2.4.2.11
   H(+) + nicotinate + 5-phosphoribosyl diphosphate <=> diphosphate(3-) + nicotinate beta-D-ribonucleotide  (intracellular)
   Genes: TPESAMD_0628

4. ATP:nicotinamide-nucleotide adenylyltransferase, EC 2.7.7.1, 2.7.7.18
   H(+) + nicotinate beta-D-ribonucleotide + ATP <=> diphosphate(3-) + deamido-NAD(2-)  (intracellular)
   Genes: TPESAMD_0741

5. Deamido-NAD+:L-glutamine amido-ligase (AMP-forming), EC 6.3.1.5, 6.3.5.1
   H2O + ATP + deamido-NAD(2-) + L-glutamine zwitterion <=> H(+) + diphosphate(3-) + AMP + NAD(+) + L-glutamate  (intracellular)
   Genes: TPESAMD_0780

6. ATP:nicotinamide-nucleotide adenylyltransferase, EC 2.7.7.1, 2.7.7.18
   H(+) + ATP + beta-nicotinamide D-ribonucleotide <=> diphosphate(3-) + NAD(+)  (intracellular)
   Genes: TPESAMD_0741

7. ATP:NAD+ 2'-phosphotransferase, EC 2.7.1.23
   H(+) + NADP(+) + ADP <=> ATP + NAD(+)  (intracellular)
   Genes: TPESAMD_0441

8. deamido-NAD+:ammonia ligase (AMP-forming), EC 6.3.1.5, 6.3.5.1
   H(+) + diphosphate(3-) + AMP + NAD(+) <=> NH4(+) + ATP + deamido-NAD(2-)  (intracellular)
   Genes: TPESAMD_0780

9. NADPH:NAD+ oxidoreductase, EC 1.6.1.1, 1.6.1.2
   NADPH + NAD(+) <=> NADH(2-) + NADP(+)  (intracellular)
   Genes: TPESAMD_0441

10. Nicotinamide ribonucleotide phosphohydrolase, EC 3.1.3.5
   H2O + beta-nicotinamide D-ribonucleotide <=> beta-nicotinamide D-riboside + phosphate  (intracellular)
   Genes: TPESAMD_0104 or TPESAMD_0419

11. N-Ribosylnicotinamide:orthophosphate ribosyltransferase, EC 2.4.2.1
   H(+) + nicotinamide + alpha-D-ribose 1-phosphate(2-) <=> beta-nicotinamide D-riboside + phosphate  (intracellular)
   Genes: TPESAMD_0734

Genes: TPESAMD_0104, TPESAMD_0419, TPESAMD_0734, TPESAMD_0741, TPESAMD_0780, TPESAMD_0628, TPESAMD_0441

Subsystem: Nicotinate and nicotinamide metabolism